Glyoxylate and dicarboxylate metabolism in Bacteroides stercoris CC31F
Subsystem of AGORA2 Bacteroides stercoris CC31F, a genome-scale metabolic model of Bacteroides stercoris CC31F, version 2.01. It holds 6 reactions and 11 genes.

reaction | equation | compartment | EC | gene rule | PMID
2-Hydroxy-3-oxoadipate glyoxylate-lyase (carboxylating) | 2-Hydroxy-3-oxoadipate + CO2 <-> 2-Oxoglutarate + glyoxylate + H+ | cytosol | - | HMPREF1181_RS15695 or WP_016662805.1 | -
Glycolate dehydrogenase (NAD) | glyoxylate + H+ + NADH -> glycolate + NAD+ | cytosol | 1.1.1.26 | WP_016662941.1 | -
Formamide hydro-lyase | Formamide <-> hydrogen cyanide + H2O | cytosol | - | HMPREF1181_RS15455 | -
Glycoaldehyde:CO2 ligase | CO2 + glycolaldehyde -> H+ + 3-hydroxypyruvate | cytosol | 4.1.1.40 | HMPREF1181_RS12405 or WP_016662341.1 | -
lacaldehyde reductase (S-propane-1,2-diol forming) | H+ + (S)-lactaldehyde + NADH <-> (S)-propane-1,2-diol + NAD+ | cytosol | 1.1.1.77 | (HMPREF1181_RS03515 or WP_016661183.1) or (WP_016661183.1 or HMPREF1181_RS03515) | -
Phosphoglycolate Phosphatase | 2-phosphonatoglycolate(3-) + H2O -> glycolate + phosphate | cytosol | 3.1.3.18 | WP_005657388.1 or HMPREF1181_RS08825 or HMPREF1181_RS06060 | -

Genes: HMPREF1181_RS15695, WP_016662805.1, HMPREF1181_RS15455, HMPREF1181_RS12405, WP_016662341.1, WP_016662941.1, HMPREF1181_RS03515, WP_016661183.1, WP_005657388.1, HMPREF1181_RS08825, HMPREF1181_RS06060